Path2Models BMID000000140494: Glycerophospholipid metabolism
Organism: Marivirga tractuosa (strain ATCC 23168 / DSM 4126 / NBRC 15989 / NCIMB 1408 / VKM B-1430 / H-43)
16 reactions and 19 genes.
The model assigns no subsystems; reactions are grouped by the KEGG pathway of their KEGG reaction, so a group may be only a fragment of its pathway. Arrows are two-way because the pipeline did not curate directions.

1. CDP-diacylglycerol:L-serine 3-phosphatidyltransferase (MNXR58187_i), EC 2.7.8.8
   H(+) + CMP + 3-sn-phosphatidyl-L-serine ⇌ a CDP-diacylglycerol + L-serine  (intracellular)
   Genes: Ftrac_1738

2. CTP:phosphatidate cytidyltransferase (MNXR5890_i), EC 2.7.7.41
   H(+) + diphosphate(3-) + a CDP-diacylglycerol ⇌ H(+) + a 1,2-diacylglycerol-3-phosphate + CTP(3-)  (intracellular)
   Genes: Ftrac_2763 or MetaCyc_GI2X_1654_MONOMER or MetaCyc_GI2X_2801_MONOMER

3. acyl-CoA:1-acyl-sn-glycerol-3-phosphate 2-O-acyltransferase (MNXR7806_i), EC 2.3.1.51
   a 1,2-diacylglycerol-3-phosphate + CoA ⇌ 1-acyl-sn-glycerol 3-phosphate + acyl-CoA  (intracellular)
   Genes: Ftrac_3224 or Ftrac_3467

4. acyl-CoA:sn-glycerol-3-phosphate 1-O-acyltransferase (MNXR6027_i), EC 2.3.1.15
   CoA + 1-acyl-sn-glycerol 3-phosphate ⇌ acyl-CoA + sn-glycerol 3-phosphate(2-)  (intracellular)
   Genes: Ftrac_3757 or MetaCyc_GI2X_3807_MONOMER

5. sn-Glycero-3-phosphoethanolamine glycerophosphohydrolase (MNXR2803_i), EC 3.1.4.2, 3.1.4.46
   H2O + sn-glycero-3-phosphoethanolamine zwitterion ⇌ H(+) + ethanolamine + sn-glycerol 3-phosphate(2-)  (intracellular)
   Genes: Ftrac_3282

6. L-1-phosphatidylethanolamine:L-serine phosphatidyltransferase (MNXR57369_i), EC 2.7.8.29
   ethanolamine + 3-sn-phosphatidyl-L-serine ⇌ sn-glycero-3-phosphoethanolamine zwitterion + L-serine  (intracellular)
   Genes: Ftrac_2765

7. Phsophatidyl-L-serine carboxy-lyase (MNXR56304_i), EC 4.1.1.65
   H(+) + 3-sn-phosphatidyl-L-serine ⇌ CO(2) + sn-glycero-3-phosphoethanolamine zwitterion  (intracellular)
   Genes: Ftrac_2765 or MetaCyc_GI2X_2803_MONOMER

8. sn-Glycerol-3-phosphate:NAD+ 2-oxidoreductase (MNXR2438_i), EC 1.1.1.261, 1.1.1.8, 1.1.1.94
   H(+) + NADH(2-) + glycerone phosphate ⇌ sn-glycerol 3-phosphate(2-) + NAD(+)  (intracellular)
   Genes: Ftrac_3756

9. sn-Glycerol-3-phosphate:NADP+ 2-oxidoreductase (MNXR2439_i), EC 1.1.1.261, 1.1.1.94
   H(+) + NADPH + glycerone phosphate ⇌ NADP(+) + sn-glycerol 3-phosphate(2-)  (intracellular)
   Genes: Ftrac_3756 or MetaCyc_GI2X_3806_MONOMER

10. sn-Glycerol-3-phosphate:(acceptor) 2-oxidoreductase (MNXR55514_i), EC 1.1.5.3, 1.1.99.5
   H(+) + sn-glycerol 3-phosphate(2-) + FAD ⇌ H(+) + FADH2 + glycerone phosphate  (intracellular)
   Genes: Ftrac_3762

11. sn-Glycero-3-phosphocholine glycerophosphohydrolase (MNXR2802_i), EC 3.1.4.2, 3.1.4.46
   H2O + L-alpha-glycerophosphocholine ⇌ H(+) + sn-glycerol 3-phosphate(2-) + choline  (intracellular)
   Genes: Ftrac_3282

12. ATP:1,2-diacylglycerol 3-phosphotransferase (MNXR1417_i), EC 2.7.1.107
   H(+) + a 1,2-diacylglycerol-3-phosphate + ADP ⇌ ATP + 1,2-diacyl-sn-glycerol  (intracellular)
   Genes: Ftrac_0854 or MetaCyc_GI2X_869_MONOMER or MetaCyc_GI2X_2185_MONOMER

13. S-adenosyl-L-methionine:1,2-diacyl-sn-glycerol 3-amino-3-carboxypropyltransferase (MNXR22077_i)
   H(+) + a diacylglycerolhomoserine + 5'-S-methyl-5'-thioadenosine ⇌ S-adenosyl-L-methionine + 1,2-diacyl-sn-glycerol  (intracellular)
   Genes: Ftrac_1629

14. 1,2-diacyl-sn-glycerol 3-phosphate phosphohydrolase (MNXR4097_i), EC 3.1.3.4, 3.1.3.81
   1,2-diacyl-sn-glycerol + phosphate ⇌ a 1,2-diacylglycerol-3-phosphate + H2O  (intracellular)
   Genes: Ftrac_0854

15. CTP:1,2-diacyl-sn-glycerol 3-phosphotransferase (MNXR61271_i), EC 2.7.1.174
   H(+) + a 1,2-diacylglycerol-3-phosphate + CDP ⇌ 1,2-diacyl-sn-glycerol + CTP(3-)  (intracellular)
   Genes: Ftrac_0854

16. Geranylgeranyl diphosphate:sn-3-O-(geranylgeranyl)glycerol 1-phosphate geranylgeranyltransferase (MNXR57045_i), EC 2.5.1.42
   Geranylgeranyl diphosphate + sn-3-O-(geranylgeranyl)glycerol 1-phosphate(2-) ⇌ diphosphate(3-) + 2,3-bis-O-(geranylgeranyl)glycerol 1-phosphate(2-)  (intracellular)
   Genes: MetaCyc_GI2X_2516_MONOMER